# Fatty acid metabolism - Vreelandella venusta MA-ZP17-13
KEGG pathway hvn01212
Organism: Vreelandella venusta MA-ZP17-13 (Prokaryotes > Bacteria > other Gammaproteobacteria > Vreelandella)
Genes are placed on KEGG's reference pathway by orthology. The organism may not use every step.
Class: Pathway map

Fatty acid biosynthesis, elongation (module M00083, complete in this genome):
1) Acetyl-[acyl-carrier protein] + Malonyl-[acyl-carrier protein] => Acetoacetyl-[acp]. Acetyl-[acyl-carrier protein] + Malonyl-[acyl-carrier protein] <=> Acetoacetyl-[acp] + CO2 + Acyl-carrier protein (R04355, EC 2.3.1.179, 2.3.1.41). Catalysed by 3-oxoacyl-[acyl-carrier-protein] synthase I: EI420_00700; 3-oxoacyl-[acyl-carrier-protein] synthase II: fabF (EI420_11780), fabF (EI420_15905).
2) Acetoacetyl-[acp] => (3R)-3-Hydroxybutanoyl-[acyl-carrier protein]. (3R)-3-Hydroxybutanoyl-[acyl-carrier protein] + NADP+ <=> Acetoacetyl-[acp] + NADPH + H+ (R04533, EC 1.1.1.100). Catalysed by 3-oxoacyl-[acyl-carrier protein] reductase: EI420_10605, fabG (EI420_11790).
3) (3R)-3-Hydroxybutanoyl-[acyl-carrier protein] => But-2-enoyl-[acyl-carrier protein]. (3R)-3-Hydroxybutanoyl-[acyl-carrier protein] <=> But-2-enoyl-[acyl-carrier protein] + H2O (R04428, EC 4.2.1.59). Catalysed by 3-hydroxyacyl-[acyl-carrier protein] dehydratase / trans-2-decenoyl-[acyl-carrier protein] isomerase: fabA (EI420_00705); 3-hydroxyacyl-[acyl-carrier-protein] dehydratase: fabZ (EI420_02585).
4) But-2-enoyl-[acyl-carrier protein] => Butyryl-[acp]. Butyryl-[acp] + NAD+ <=> But-2-enoyl-[acyl-carrier protein] + NADH + H+ (R04429, EC 1.3.1.9). Catalysed by enoyl-[acyl-carrier protein] reductase / trans-2-enoyl-CoA reductase (NAD+): EI420_14960.
5) Butyryl-[acp] + Malonyl-[acyl-carrier protein] => 3-Oxohexanoyl-[acp]. Butyryl-[acp] + Malonyl-[acyl-carrier protein] <=> 3-Oxohexanoyl-[acp] + CO2 + Acyl-carrier protein (R04952, EC 2.3.1.179, 2.3.1.41). Catalysed by 3-oxoacyl-[acyl-carrier-protein] synthase I: EI420_00700; 3-oxoacyl-[acyl-carrier-protein] synthase II: fabF.
6) 3-Oxohexanoyl-[acp] => (3R)-3-Hydroxyhexanoyl-[acyl-carrier protein]. (3R)-3-Hydroxyhexanoyl-[acyl-carrier protein] + NADP+ <=> 3-Oxohexanoyl-[acp] + NADPH + H+ (R04953, EC 1.1.1.100). Catalysed by 3-oxoacyl-[acyl-carrier protein] reductase: EI420_10605, fabG.
7) (3R)-3-Hydroxyhexanoyl-[acyl-carrier protein] => trans-Hex-2-enoyl-[acp]. (3R)-3-Hydroxyhexanoyl-[acyl-carrier protein] <=> trans-Hex-2-enoyl-[acp] + H2O (R04954, EC 4.2.1.59). Catalysed by 3-hydroxyacyl-[acyl-carrier protein] dehydratase / trans-2-decenoyl-[acyl-carrier protein] isomerase: fabA; 3-hydroxyacyl-[acyl-carrier-protein] dehydratase: fabZ.
8) trans-Hex-2-enoyl-[acp] => Hexanoyl-[acp]. Hexanoyl-[acp] + NAD+ <=> trans-Hex-2-enoyl-[acp] + NADH + H+ (R04955, EC 1.3.1.9). Catalysed by enoyl-[acyl-carrier protein] reductase / trans-2-enoyl-CoA reductase (NAD+): EI420_14960.
9) Hexanoyl-[acp] + Malonyl-[acyl-carrier protein] => 3-Oxooctanoyl-[acp]. Hexanoyl-[acp] + Malonyl-[acyl-carrier protein] <=> 3-Oxooctanoyl-[acp] + CO2 + Acyl-carrier protein (R04957, EC 2.3.1.179, 2.3.1.41). Catalysed by 3-oxoacyl-[acyl-carrier-protein] synthase I: EI420_00700; 3-oxoacyl-[acyl-carrier-protein] synthase II: fabF.
10) 3-Oxooctanoyl-[acp] => (3R)-3-Hydroxyoctanoyl-[acyl-carrier protein]. (3R)-3-Hydroxyoctanoyl-[acyl-carrier protein] + NADP+ <=> 3-Oxooctanoyl-[acp] + NADPH + H+ (R04536, EC 1.1.1.100). Catalysed by 3-oxoacyl-[acyl-carrier protein] reductase: EI420_10605, fabG.
11) (3R)-3-Hydroxyoctanoyl-[acyl-carrier protein] => trans-Oct-2-enoyl-[acp]. (3R)-3-Hydroxyoctanoyl-[acyl-carrier protein] <=> trans-Oct-2-enoyl-[acp] + H2O (R04537, EC 4.2.1.59). Catalysed by 3-hydroxyacyl-[acyl-carrier protein] dehydratase / trans-2-decenoyl-[acyl-carrier protein] isomerase: fabA; 3-hydroxyacyl-[acyl-carrier-protein] dehydratase: fabZ.
12) trans-Oct-2-enoyl-[acp] => Octanoyl-[acp]. Octanoyl-[acp] + NAD+ <=> trans-Oct-2-enoyl-[acp] + NADH + H+ (R04958, EC 1.3.1.9). Catalysed by enoyl-[acyl-carrier protein] reductase / trans-2-enoyl-CoA reductase (NAD+): EI420_14960.
13) Octanoyl-[acp] + Malonyl-[acyl-carrier protein] => 3-Oxodecanoyl-[acp]. Octanoyl-[acp] + Malonyl-[acyl-carrier protein] <=> 3-Oxodecanoyl-[acp] + CO2 + Acyl-carrier protein (R04960, EC 2.3.1.179, 2.3.1.41). Catalysed by 3-oxoacyl-[acyl-carrier-protein] synthase I: EI420_00700; 3-oxoacyl-[acyl-carrier-protein] synthase II: fabF.
14) 3-Oxodecanoyl-[acp] => (3R)-3-Hydroxydecanoyl-[acyl-carrier protein]. (3R)-3-Hydroxydecanoyl-[acyl-carrier protein] + NADP+ <=> 3-Oxodecanoyl-[acp] + NADPH (R04534, EC 1.1.1.100). Catalysed by 3-oxoacyl-[acyl-carrier protein] reductase: EI420_10605, fabG.
15) (3R)-3-Hydroxydecanoyl-[acyl-carrier protein] => trans-Dec-2-enoyl-[acp]. (3R)-3-Hydroxydecanoyl-[acyl-carrier protein] <=> trans-Dec-2-enoyl-[acp] + H2O (R04535, EC 4.2.1.59). Catalysed by 3-hydroxyacyl-[acyl-carrier protein] dehydratase / trans-2-decenoyl-[acyl-carrier protein] isomerase: fabA; 3-hydroxyacyl-[acyl-carrier-protein] dehydratase: fabZ.
16) trans-Dec-2-enoyl-[acp] => Decanoyl-[acp]. Decanoyl-[acp] + NAD+ <=> trans-Dec-2-enoyl-[acp] + NADH + H+ (R04961, EC 1.3.1.9). Catalysed by enoyl-[acyl-carrier protein] reductase / trans-2-enoyl-CoA reductase (NAD+): EI420_14960.
17) Decanoyl-[acp] + Malonyl-[acyl-carrier protein] => 3-Oxododecanoyl-[acp]. Decanoyl-[acp] + Malonyl-[acyl-carrier protein] <=> 3-Oxododecanoyl-[acp] + CO2 + Acyl-carrier protein (R04963, EC 2.3.1.179, 2.3.1.41). Catalysed by 3-oxoacyl-[acyl-carrier-protein] synthase I: EI420_00700; 3-oxoacyl-[acyl-carrier-protein] synthase II: fabF.
18) 3-Oxododecanoyl-[acp] => (3R)-3-Hydroxydodecanoyl-[acyl-carrier protein]. (3R)-3-Hydroxydodecanoyl-[acyl-carrier protein] + NADP+ <=> 3-Oxododecanoyl-[acp] + NADPH + H+ (R04964, EC 1.1.1.100). Catalysed by 3-oxoacyl-[acyl-carrier protein] reductase: EI420_10605, fabG.
19) (3R)-3-Hydroxydodecanoyl-[acyl-carrier protein] => trans-Dodec-2-enoyl-[acp]. (3R)-3-Hydroxydodecanoyl-[acyl-carrier protein] <=> trans-Dodec-2-enoyl-[acp] + H2O (R04965, EC 4.2.1.59). Catalysed by 3-hydroxyacyl-[acyl-carrier protein] dehydratase / trans-2-decenoyl-[acyl-carrier protein] isomerase: fabA; 3-hydroxyacyl-[acyl-carrier-protein] dehydratase: fabZ.
20) trans-Dodec-2-enoyl-[acp] => Dodecanoyl-[acyl-carrier protein]. Dodecanoyl-[acyl-carrier protein] + NAD+ <=> trans-Dodec-2-enoyl-[acp] + NADH + H+ (R04724, EC 1.3.1.9). Catalysed by enoyl-[acyl-carrier protein] reductase / trans-2-enoyl-CoA reductase (NAD+): EI420_14960.
21) Dodecanoyl-[acyl-carrier protein] + Malonyl-[acyl-carrier protein] => 3-Oxotetradecanoyl-[acp]. Dodecanoyl-[acyl-carrier protein] + Malonyl-[acyl-carrier protein] <=> 3-Oxotetradecanoyl-[acp] + CO2 + Acyl-carrier protein (R04726, EC 2.3.1.179, 2.3.1.41). Catalysed by 3-oxoacyl-[acyl-carrier-protein] synthase I: EI420_00700; 3-oxoacyl-[acyl-carrier-protein] synthase II: fabF.
22) 3-Oxotetradecanoyl-[acp] => (3R)-3-Hydroxytetradecanoyl-[acyl-carrier protein]. (3R)-3-Hydroxytetradecanoyl-[acyl-carrier protein] + NADP+ <=> 3-Oxotetradecanoyl-[acp] + NADPH + H+ (R04566, EC 1.1.1.100). Catalysed by 3-oxoacyl-[acyl-carrier protein] reductase: EI420_10605, fabG.
23) (3R)-3-Hydroxytetradecanoyl-[acyl-carrier protein] => trans-Tetradec-2-enoyl-[acp]. (3R)-3-Hydroxytetradecanoyl-[acyl-carrier protein] <=> trans-Tetradec-2-enoyl-[acp] + H2O (R04568, EC 4.2.1.59). Catalysed by 3-hydroxyacyl-[acyl-carrier protein] dehydratase / trans-2-decenoyl-[acyl-carrier protein] isomerase: fabA; 3-hydroxyacyl-[acyl-carrier-protein] dehydratase: fabZ.
24) trans-Tetradec-2-enoyl-[acp] => Tetradecanoyl-[acp]. Tetradecanoyl-[acp] + NAD+ <=> trans-Tetradec-2-enoyl-[acp] + NADH + H+ (R04966, EC 1.3.1.9). Catalysed by enoyl-[acyl-carrier protein] reductase / trans-2-enoyl-CoA reductase (NAD+): EI420_14960.
25) Tetradecanoyl-[acp] + Malonyl-[acyl-carrier protein] => 3-Oxohexadecanoyl-[acp]. Tetradecanoyl-[acp] + Malonyl-[acyl-carrier protein] <=> 3-Oxohexadecanoyl-[acp] + CO2 + Acyl-carrier protein (R04968, EC 2.3.1.179, 2.3.1.41). Catalysed by 3-oxoacyl-[acyl-carrier-protein] synthase I: EI420_00700; 3-oxoacyl-[acyl-carrier-protein] synthase II: fabF.
26) 3-Oxohexadecanoyl-[acp] => (3R)-3-Hydroxypalmitoyl-[acyl-carrier protein]. (3R)-3-Hydroxypalmitoyl-[acyl-carrier protein] + NADP+ <=> 3-Oxohexadecanoyl-[acp] + NADPH + H+ (R04543, EC 1.1.1.100). Catalysed by 3-oxoacyl-[acyl-carrier protein] reductase: EI420_10605, fabG.
27) (3R)-3-Hydroxypalmitoyl-[acyl-carrier protein] => trans-Hexadec-2-enoyl-[acp]. (3R)-3-Hydroxypalmitoyl-[acyl-carrier protein] <=> trans-Hexadec-2-enoyl-[acp] + H2O (R04544, EC 4.2.1.59). Catalysed by 3-hydroxyacyl-[acyl-carrier protein] dehydratase / trans-2-decenoyl-[acyl-carrier protein] isomerase: fabA; 3-hydroxyacyl-[acyl-carrier-protein] dehydratase: fabZ.
28) trans-Hexadec-2-enoyl-[acp] => Hexadecanoyl-[acp]. Hexadecanoyl-[acp] + NAD+ <=> trans-Hexadec-2-enoyl-[acp] + NADH + H+ (R04969, EC 1.3.1.9). Catalysed by enoyl-[acyl-carrier protein] reductase / trans-2-enoyl-CoA reductase (NAD+): EI420_14960.

beta-Oxidation (module M00087, complete in this genome):
1) Palmitoyl-CoA => trans-Hexadec-2-enoyl-CoA. Palmitoyl-CoA + FAD <=> trans-Hexadec-2-enoyl-CoA + FADH2 (R01279, EC 1.3.8.8, 1.3.99.-). Catalysed by long-chain-acyl-CoA dehydrogenase: EI420_06885; acyl-CoA dehydrogenase: EI420_11010.
2) trans-Hexadec-2-enoyl-CoA <=> (S)-3-Hydroxyhexadecanoyl-CoA. (S)-3-Hydroxyhexadecanoyl-CoA <=> trans-Hexadec-2-enoyl-CoA + H2O (R04738, EC 4.2.1.17). Catalysed by enoyl-CoA hydratase: EI420_18600, EI420_18870; 3-hydroxyacyl-CoA dehydrogenase / enoyl-CoA hydratase / 3-hydroxybutyryl-CoA epimerase / enoyl-CoA isomerase: fadB (EI420_06930).
3) (S)-3-Hydroxyhexadecanoyl-CoA <=> 3-Oxopalmitoyl-CoA. (S)-3-Hydroxyhexadecanoyl-CoA + NAD+ <=> 3-Oxopalmitoyl-CoA + NADH + H+ (R04737, EC 1.1.1.35). Catalysed by 3-hydroxyacyl-CoA dehydrogenase / enoyl-CoA hydratase / 3-hydroxybutyryl-CoA epimerase / enoyl-CoA isomerase: fadB; 3-hydroxyacyl-CoA dehydrogenase: EI420_18285.
4) 3-Oxopalmitoyl-CoA <=> Tetradecanoyl-CoA + Acetyl-CoA. Tetradecanoyl-CoA + Acetyl-CoA <=> CoA + 3-Oxopalmitoyl-CoA (R03991, EC 2.3.1.16). Catalysed by acetyl-CoA acyltransferase: EI420_01270, fadA (EI420_06935).
5) Tetradecanoyl-CoA => trans-Tetradec-2-enoyl-CoA. Tetradecanoyl-CoA + FAD <=> trans-Tetradec-2-enoyl-CoA + FADH2 (R03990, EC 1.3.8.8, 1.3.99.-). Catalysed by long-chain-acyl-CoA dehydrogenase: EI420_06885; acyl-CoA dehydrogenase: EI420_11010.
6) trans-Tetradec-2-enoyl-CoA <=> (S)-3-Hydroxytetradecanoyl-CoA. (S)-3-Hydroxytetradecanoyl-CoA <=> trans-Tetradec-2-enoyl-CoA + H2O (R04740, EC 4.2.1.17). Catalysed by enoyl-CoA hydratase: EI420_18600, EI420_18870; 3-hydroxyacyl-CoA dehydrogenase / enoyl-CoA hydratase / 3-hydroxybutyryl-CoA epimerase / enoyl-CoA isomerase: fadB.
7) (S)-3-Hydroxytetradecanoyl-CoA <=> 3-Oxotetradecanoyl-CoA. (S)-3-Hydroxytetradecanoyl-CoA + NAD+ <=> 3-Oxotetradecanoyl-CoA + NADH (R04739, EC 1.1.1.35). Catalysed by 3-hydroxyacyl-CoA dehydrogenase / enoyl-CoA hydratase / 3-hydroxybutyryl-CoA epimerase / enoyl-CoA isomerase: fadB; 3-hydroxyacyl-CoA dehydrogenase: EI420_18285.
8) 3-Oxotetradecanoyl-CoA <=> Lauroyl-CoA + Acetyl-CoA. Lauroyl-CoA + Acetyl-CoA <=> CoA + 3-Oxotetradecanoyl-CoA (R03858, EC 2.3.1.16). Catalysed by acetyl-CoA acyltransferase: EI420_01270, fadA.
9) Lauroyl-CoA => 2-trans-Dodecenoyl-CoA. Lauroyl-CoA + FAD <=> 2-trans-Dodecenoyl-CoA + FADH2 (R03857, EC 1.3.8.8, 1.3.99.-). Catalysed by long-chain-acyl-CoA dehydrogenase: EI420_06885; acyl-CoA dehydrogenase: EI420_11010.
10) 2-trans-Dodecenoyl-CoA <=> (S)-3-Hydroxydodecanoyl-CoA. (S)-3-Hydroxydodecanoyl-CoA <=> 2-trans-Dodecenoyl-CoA + H2O (R04170, EC 4.2.1.17). Catalysed by enoyl-CoA hydratase: EI420_18600, EI420_18870; 3-hydroxyacyl-CoA dehydrogenase / enoyl-CoA hydratase / 3-hydroxybutyryl-CoA epimerase / enoyl-CoA isomerase: fadB.
11) (S)-3-Hydroxydodecanoyl-CoA <=> 3-Oxododecanoyl-CoA. (S)-3-Hydroxydodecanoyl-CoA + NAD+ <=> 3-Oxododecanoyl-CoA + NADH + H+ (R04741, EC 1.1.1.35). Catalysed by 3-hydroxyacyl-CoA dehydrogenase / enoyl-CoA hydratase / 3-hydroxybutyryl-CoA epimerase / enoyl-CoA isomerase: fadB; 3-hydroxyacyl-CoA dehydrogenase: EI420_18285.
12) 3-Oxododecanoyl-CoA <=> Decanoyl-CoA + Acetyl-CoA. Decanoyl-CoA + Acetyl-CoA <=> CoA + 3-Oxododecanoyl-CoA (R04742, EC 2.3.1.16). Catalysed by acetyl-CoA acyltransferase: EI420_01270, fadA.
13) Decanoyl-CoA => trans-Dec-2-enoyl-CoA. Decanoyl-CoA + FAD <=> trans-Dec-2-enoyl-CoA + FADH2 (R04754, EC 1.3.8.8, 1.3.99.-). Catalysed by long-chain-acyl-CoA dehydrogenase: EI420_06885; acyl-CoA dehydrogenase: EI420_11010.
14) trans-Dec-2-enoyl-CoA <=> (S)-Hydroxydecanoyl-CoA. (S)-Hydroxydecanoyl-CoA <=> trans-Dec-2-enoyl-CoA + H2O (R04744, EC 4.2.1.17). Catalysed by enoyl-CoA hydratase: EI420_18600, EI420_18870; 3-hydroxyacyl-CoA dehydrogenase / enoyl-CoA hydratase / 3-hydroxybutyryl-CoA epimerase / enoyl-CoA isomerase: fadB.
15) (S)-Hydroxydecanoyl-CoA <=> 3-Oxodecanoyl-CoA. (S)-Hydroxydecanoyl-CoA + NAD+ <=> 3-Oxodecanoyl-CoA + NADH + H+ (R04743, EC 1.1.1.35). Catalysed by 3-hydroxyacyl-CoA dehydrogenase: EI420_18285.
16) 3-Oxodecanoyl-CoA <=> Octanoyl-CoA + Acetyl-CoA. Octanoyl-CoA + Acetyl-CoA <=> CoA + 3-Oxodecanoyl-CoA (R03778, EC 2.3.1.16). Catalysed by acetyl-CoA acyltransferase: EI420_01270, fadA.
17) Octanoyl-CoA => trans-Oct-2-enoyl-CoA. Octanoyl-CoA + FAD <=> trans-Oct-2-enoyl-CoA + FADH2 (R03777, EC 1.3.8.8, 1.3.99.-). Catalysed by long-chain-acyl-CoA dehydrogenase: EI420_06885; acyl-CoA dehydrogenase: EI420_11010.
18) trans-Oct-2-enoyl-CoA <=> (S)-3-Hydroxyoctanoyl-CoA. (S)-3-Hydroxyoctanoyl-CoA <=> trans-Oct-2-enoyl-CoA + H2O (R04746, EC 4.2.1.17). Catalysed by enoyl-CoA hydratase: EI420_18600, EI420_18870; 3-hydroxyacyl-CoA dehydrogenase / enoyl-CoA hydratase / 3-hydroxybutyryl-CoA epimerase / enoyl-CoA isomerase: fadB.
19) (S)-3-Hydroxyoctanoyl-CoA <=> 3-Oxooctanoyl-CoA. (S)-3-Hydroxyoctanoyl-CoA + NAD+ <=> 3-Oxooctanoyl-CoA + NADH + H+ (R04745, EC 1.1.1.35). Catalysed by 3-hydroxyacyl-CoA dehydrogenase / enoyl-CoA hydratase / 3-hydroxybutyryl-CoA epimerase / enoyl-CoA isomerase: fadB; 3-hydroxyacyl-CoA dehydrogenase: EI420_18285.
20) 3-Oxooctanoyl-CoA <=> Hexanoyl-CoA + Acetyl-CoA. Hexanoyl-CoA + Acetyl-CoA <=> CoA + 3-Oxooctanoyl-CoA (R04747, EC 2.3.1.16). Catalysed by acetyl-CoA acyltransferase: EI420_01270, fadA.
21) Hexanoyl-CoA => trans-Hex-2-enoyl-CoA. Hexanoyl-CoA + FAD <=> trans-Hex-2-enoyl-CoA + FADH2 (R04751, EC 1.3.8.8, 1.3.99.-). Catalysed by long-chain-acyl-CoA dehydrogenase: EI420_06885; acyl-CoA dehydrogenase: EI420_11010.
22) trans-Hex-2-enoyl-CoA <=> (S)-Hydroxyhexanoyl-CoA. (S)-Hydroxyhexanoyl-CoA <=> trans-Hex-2-enoyl-CoA + H2O (R04749, EC 4.2.1.17). Catalysed by enoyl-CoA hydratase: EI420_18600, EI420_18870; 3-hydroxyacyl-CoA dehydrogenase / enoyl-CoA hydratase / 3-hydroxybutyryl-CoA epimerase / enoyl-CoA isomerase: fadB.
23) (S)-Hydroxyhexanoyl-CoA <=> 3-Oxohexanoyl-CoA. (S)-Hydroxyhexanoyl-CoA + NAD+ <=> 3-Oxohexanoyl-CoA + NADH + H+ (R04748, EC 1.1.1.35). Catalysed by 3-hydroxyacyl-CoA dehydrogenase / enoyl-CoA hydratase / 3-hydroxybutyryl-CoA epimerase / enoyl-CoA isomerase: fadB; 3-hydroxyacyl-CoA dehydrogenase: EI420_18285.
24) 3-Oxohexanoyl-CoA <=> Butanoyl-CoA + Acetyl-CoA. Acetyl-CoA + Butanoyl-CoA <=> CoA + 3-Oxohexanoyl-CoA (R01177, EC 2.3.1.16, 2.3.1.9). Catalysed by acetyl-CoA C-acetyltransferase: EI420_01690, EI420_06790, EI420_06890; acetyl-CoA acyltransferase: EI420_01270, fadA.
25) Butanoyl-CoA <=> Crotonoyl-CoA. Butanoyl-CoA + FAD <=> FADH2 + Crotonoyl-CoA (R01175, EC 1.3.99.-). Catalysed by acyl-CoA dehydrogenase: EI420_11010.
26) Crotonoyl-CoA <=> (S)-3-Hydroxybutanoyl-CoA. (S)-3-Hydroxybutanoyl-CoA <=> Crotonoyl-CoA + H2O (R03026, EC 4.2.1.17). Catalysed by enoyl-CoA hydratase: EI420_18600, EI420_18870; 3-hydroxyacyl-CoA dehydrogenase / enoyl-CoA hydratase / 3-hydroxybutyryl-CoA epimerase / enoyl-CoA isomerase: fadB.
27) (S)-3-Hydroxybutanoyl-CoA <=> Acetoacetyl-CoA. (S)-3-Hydroxybutanoyl-CoA + NAD+ <=> Acetoacetyl-CoA + NADH + H+ (R01975, EC 1.1.1.35). Catalysed by 3-hydroxyacyl-CoA dehydrogenase / enoyl-CoA hydratase / 3-hydroxybutyryl-CoA epimerase / enoyl-CoA isomerase: fadB; 3-hydroxyacyl-CoA dehydrogenase: EI420_18285.
28) Acetoacetyl-CoA <=> Acetyl-CoA. 2 Acetyl-CoA <=> CoA + Acetoacetyl-CoA (R00238, EC 2.3.1.16, 2.3.1.9). Catalysed by acetyl-CoA C-acetyltransferase: EI420_01690, EI420_06790, EI420_06890; acetyl-CoA acyltransferase: EI420_01270, fadA.

Fatty acid biosynthesis, initiation (module M00082, complete in this genome):
1) Acetyl-CoA => Malonyl-CoA. ATP + Acetyl-CoA + HCO3- <=> ADP + Orthophosphate + Malonyl-CoA (R00742, EC 6.4.1.2). Catalysed by acetyl-CoA carboxylase, biotin carboxylase subunit: accC (EI420_10280); acetyl-CoA carboxylase carboxyl transferase subunit alpha: EI420_02610; acetyl-CoA carboxylase carboxyl transferase subunit beta: EI420_08405; acetyl-CoA carboxylase biotin carboxyl carrier protein: EI420_10275.
2) Malonyl-CoA => Malonyl-[acyl-carrier protein]. Malonyl-CoA + Acyl-carrier protein <=> CoA + Malonyl-[acyl-carrier protein] (R01626, EC 2.3.1.39). Catalysed by [acyl-carrier-protein] S-malonyltransferase: fabD (EI420_11795).
3) From the substrate of step 1: Acetyl-CoA => Acetyl-[acyl-carrier protein]. Reaction R01624. No gene is listed for this step.
4) Acetyl-[acyl-carrier protein] + Malonyl-[acyl-carrier protein] => Acetoacetyl-[acp]. Reaction R04355 (EI420_00700, fabF), as in step 1 of module M00083.
Alternative to steps 3-4: Acetyl-CoA + Malonyl-[acyl-carrier protein] => Acetoacetyl-[acp]. Acetyl-CoA + Malonyl-[acyl-carrier protein] <=> Acetoacetyl-[acp] + CoA + CO2 (R10707, EC 2.3.1.180). Catalysed by acetoacetyl-[acyl-carrier protein] synthase: EI420_16755.

Further reactions:
Hexadecanoic acid => Palmitoyl-CoA. ATP + Hexadecanoic acid + CoA <=> AMP + Palmitoyl-CoA + Diphosphate (R01280, EC 6.2.1.3). Catalysed by long-chain-fatty-acid---CoA ligase: EI420_06685.
Hexadecanoyl-[acp] => 3-Oxostearoyl-[acp]. Hexadecanoyl-[acp] + Malonyl-[acyl-carrier protein] <=> 3-Oxostearoyl-[acp] + Acyl-carrier protein + CO2 (R07762, EC 2.3.1.179, 2.3.1.41). Catalysed by 3-oxoacyl-[acyl-carrier-protein] synthase I: EI420_00700; 3-oxoacyl-[acyl-carrier-protein] synthase II: fabF.
3-Oxostearoyl-[acp] => (3R)-3-Hydroxyoctadecanoyl-[acyl-carrier protein]. 3-Oxostearoyl-[acp] + NADPH + H+ <=> (3R)-3-Hydroxyoctadecanoyl-[acyl-carrier protein] + NADP+ (R07763, EC 1.1.1.100). Catalysed by 3-oxoacyl-[acyl-carrier protein] reductase: EI420_10605, fabG.
(3R)-3-Hydroxyoctadecanoyl-[acyl-carrier protein] => (2E)-Octadecenoyl-[acp]. (3R)-3-Hydroxyoctadecanoyl-[acyl-carrier protein] <=> (2E)-Octadecenoyl-[acp] + H2O (R07764, EC 2.3.1.-, 4.2.1.-). Catalysed by 3-hydroxyacyl-[acyl-carrier-protein] dehydratase: fabZ.

Modules complete in this genome:
beta-Oxidation, acyl-CoA synthesis (M00086)
Fatty acid biosynthesis, initiation (M00082)
Fatty acid biosynthesis, elongation (M00083)
beta-Oxidation (M00087)
